F2R14 (sirno/niche_expansion_data): Cofactor and Prosthetic Group Biosynthesis
Organism: an organism or community that the file does not name
132 reactions and 101 genes.
The model file names no subsystems; reactions are grouped by the subsystem or pathway that their identifiers have in BiGG, VMH, KEGG or MetaCyc, so a group may be only a fragment of its pathway.

reaction | equation | compartment | EC | gene rule | PMID
4-amino-4-deoxychorismate synthase | Chorismate + L-Glutamine -> 4-amino-4-deoxychorismate + L-Glutamate | cytosol | 2.6.1.85 | SEED_fig_6666666_304703_peg_2721 or SEED_fig_6666666_304703_peg_395 | -
4-aminobenzoate synthase | 4-amino-4-deoxychorismate -> 4-Aminobenzoate + H+ + Pyruvate | cytosol | 4.1.3.38 | SEED_fig_6666666_304703_peg_1708 or SEED_fig_6666666_304703_peg_395 | -
Dihydropteroate synthase | 4-Aminobenzoate + 6-hydroxymethyl-dihydropterin pyrophosphate -> Dihydropteroate + Diphosphate | cytosol | 2.5.1.15 | SEED_fig_6666666_304703_peg_1505 | -
Dihydrofolate synthase | ATP + Dihydropteroate + L-Glutamate -> ADP + 7,8-Dihydrofolate + H+ + Phosphate | cytosol | 6.3.2.17 | SEED_fig_6666666_304703_peg_1505 or SEED_fig_6666666_304703_peg_1975 | -
Dihydrofolate reductase | 7,8-Dihydrofolate + H+ + NADPH <-> NADP+ + 5,6,7,8-Tetrahydrofolate | cytosol | 1.5.1.3 | SEED_fig_6666666_304703_peg_1427 | -
Gamma-glutamylcysteine synthetase | ATP + L-Cysteine + L-Glutamate -> ADP + Gamma-L-Glutamyl-L-cysteine + H+ + Phosphate | cytosol | 6.3.2.2 | - | -
Glutathione synthetase | ATP + Gamma-L-Glutamyl-L-cysteine + Glycine -> ADP + Reduced glutathione + H+ + Phosphate | cytosol | 6.3.2.3 | SEED_fig_6666666_304703_peg_1867 | -
Formaldehyde glutathione ligase (spontaneous) | Formaldehyde + Reduced glutathione <-> Hydroxymethylglutathione | cytosol | 4.4.1.22 | none (spontaneous) | -
Formaldehyde dehydrogenase | Hydroxymethylglutathione + NAD+ <-> S-Formylglutathione + H+ + NADH | cytosol | 1.1.1, 1.1.1.284 | SEED_fig_6666666_304703_peg_3218 | -
S-Formylglutathione hydralase | S-Formylglutathione + H2O -> Formate + Reduced glutathione + H+ | cytosol | 3.1.2.12 | SEED_fig_6666666_304703_peg_2431 | -
Glutathione oxidoreductase | Oxidized glutathione + H+ + NADPH <-> 2 Reduced glutathione + NADP+ | cytosol | 1.8.1.7 | SEED_fig_6666666_304703_peg_1470 | -
Glutamyl-tRNA synthetase | ATP + L-Glutamate + TRNA (Glu) -> AMP + L-Glutamyl-tRNA(Glu) + Diphosphate | cytosol | 6.1.1.24 | SEED_fig_6666666_304703_peg_1096 or SEED_fig_6666666_304703_peg_2738 | -
Glutamyl-tRNA reductase | L-Glutamyl-tRNA(Glu) + H+ + NADPH -> L-Glutamate 1-semialdehyde + NADP+ + TRNA (Glu) | cytosol | 1.2.1.70 | - | -
Glutamate-1-semialdehyde aminotransferase | L-Glutamate 1-semialdehyde <-> 5-Amino-4-oxopentanoate | cytosol | 5.4.3.8 | - | -
Porphobilinogen synthase | 2 5-Amino-4-oxopentanoate -> H+ + 2 H2O + Porphobilinogen | cytosol | 4.2.1.24 | SEED_fig_6666666_304703_peg_1127 | -
Hydroxymethylbilane synthase | H2O + 4 Porphobilinogen -> Hydroxymethylbilane + 4 Ammonium | cytosol | 4.3.1.8 | SEED_fig_6666666_304703_peg_3685 | -
Uroporphyrinogen-III synthase | Hydroxymethylbilane -> H2O + Uroporphyrinogen III | cytosol | 4.2.1.75 | SEED_fig_6666666_304703_peg_1228 | -
Uroporphyrinogen methyltransferase | 2 S-Adenosyl-L-methionine + Uroporphyrinogen III -> 2 S-Adenosyl-L-homocysteine + Dihydrosirohydrochlorin + H+ | cytosol | 2.1.1.107 | SEED_fig_6666666_304703_peg_1228 | -
Sirohydrochlorin dehydrogenase (NAD) | Dihydrosirohydrochlorin + NAD+ -> H+ + NADH + Sirohydrochlorin | cytosol | 1.3.1.76 | SEED_fig_6666666_304703_peg_1228 | -
Sirohydrochlorin ferrochelatase | Fe2+ + Sirohydrochlorin -> 3 H+ + Siroheme | cytosol | 4.99.1.4 | SEED_fig_6666666_304703_peg_1228 | -
Uroporphyrinogen decarboxylase (uroporphyrinogen III) | 4 H+ + Uroporphyrinogen III -> 4 CO2 + Coproporphyrinogen III | cytosol | 4.1.1.37 | SEED_fig_6666666_304703_peg_3684 | -
Coproporphyrinogen oxidase (O2 required) | Coproporphyrinogen III + 2 H+ + O2 -> 2 CO2 + 2 H2O + Protoporphyrinogen IX | cytosol | 1.3.3.3 | SEED_fig_6666666_304703_peg_3680 or SEED_fig_6666666_304703_peg_3690 | -
Protoporphyrinogen oxidase (aerobic) | 1.5 O2 + Protoporphyrinogen IX -> 3 H2O + Protoporphyrin | cytosol | 1.3.3.4 | SEED_fig_6666666_304703_peg_202 or SEED_fig_6666666_304703_peg_2409 | -
Ferrochelatase | Fe2+ + Protoporphyrin -> 2 H+ + Protoheme | cytosol | 4.99.1.1 | SEED_fig_6666666_304703_peg_172 | -
Heme O synthase | Farnesyl diphosphate + H2O + Protoheme -> Heme O + Diphosphate | cytosol | 2.5.1.- | SEED_fig_6666666_304703_peg_407 | -
Oxygen Independent coproporphyrinogen-III oxidase | 2 S-Adenosyl-L-methionine + Coproporphyrinogen III -> 2 CO2 + 2 5'-Deoxyadenosine + 2 L-Methionine + Protoporphyrinogen IX | cytosol | 1.3.99.22 | SEED_fig_6666666_304703_peg_195 or SEED_fig_6666666_304703_peg_3690 | -
5'-deoxyadenosine nuclosidase | 5'-Deoxyadenosine + H2O -> 5'-deoxyribose + Adenine | cytosol | - | - | -
O-Phospho-4-hydroxy-L-threonine:2-oxoglutarate aminotransferase | L-Glutamate + 2-Oxo-3-hydroxy-4-phosphobutanoate <-> 2-Oxoglutarate + O-Phospho-4-hydroxy-L-threonine | cytosol | 2.6.1.52 | - | -
4-Hydroxy-L-threonine synthase | H2O + O-Phospho-4-hydroxy-L-threonine -> 4-Hydroxy-L-threonine + Phosphate | cytosol | 4.2.3.1 | SEED_fig_6666666_304703_peg_402 | -
4-Hydroxy-L-threonine kinase | 4-Hydroxy-L-threonine + ATP -> ADP + H+ + O-Phospho-4-hydroxy-L-threonine | cytosol | 2.7.1 | - | -
Pyridoxine 5'-phosphate synthase | 1-deoxy-D-xylulose 5-phosphate + NAD+ + O-Phospho-4-hydroxy-L-threonine -> CO2 + H+ + 2 H2O + NADH + Pyridoxine 5'-phosphate + Phosphate | cytosol | - | SEED_fig_6666666_304703_peg_2414 or (SEED_fig_6666666_304703_peg_2056 and SEED_fig_6666666_304703_peg_2414) | -
Pyridoxine 5'-phosphate oxidase | O2 + Pyridoxine 5'-phosphate -> Hydrogen peroxide + Pyridoxal 5'-phosphate | cytosol | 1.4.3.5 | SEED_fig_6666666_304703_peg_826 | -
D-alanine transaminase | D-Alanine + Pyridoxal 5'-phosphate -> Pyridoxamine 5'-phosphate + Pyruvate | cytosol | - | SEED_fig_6666666_304703_peg_3869 | -
Hypothetical enyme | H2O + Pyridoxamine 5'-phosphate -> Phosphate + Pyridoxamine | cytosol | 3.1.3.74 | SEED_fig_6666666_304703_peg_3781 | -
Pyridoxamine 5'-phosphate oxidase | H2O + O2 + Pyridoxamine 5'-phosphate -> Hydrogen peroxide + Ammonium + Pyridoxal 5'-phosphate | cytosol | 1.4.3.5 | SEED_fig_6666666_304703_peg_826 | -
Alanine transaminase | L-Alanine + Pyridoxal 5'-phosphate -> Pyridoxamine 5'-phosphate + Pyruvate | cytosol | - | SEED_fig_6666666_304703_peg_3869 | -
Pyridoxal 5-phosphate phosphatase | H2O + Pyridoxal 5'-phosphate -> Phosphate + Pyridoxal | cytosol | 3.1.3.74 | SEED_fig_6666666_304703_peg_3781 | -
Pyridoxal kinase | ATP + Pyridoxal -> ADP + H+ + Pyridoxal 5'-phosphate | cytosol | 2.7.1.35 | - | -
Pyridoxine 5-phosphate phosphatase | H2O + Pyridoxine 5'-phosphate -> Phosphate + Pyridoxine | cytosol | 3.1.3.74 | SEED_fig_6666666_304703_peg_3781 | -
S-adenosylmethione:2-demthylmenaquinole methyltransferase (menaquinone 8) | 2-Demethylmenaquinol 8 + S-Adenosyl-L-methionine -> S-Adenosyl-L-homocysteine + H+ + Menaquinol 8 | cytosol | 2.1.1.163 | SEED_fig_6666666_304703_peg_3042 | -
L-aspartate oxidase | L-Aspartate + Ubiquinone-8 -> H+ + Iminoaspartate + Ubiquinol-8 | cytosol | - | SEED_fig_6666666_304703_peg_3552 | -
Quinolinate synthase | Dihydroxyacetone phosphate + Iminoaspartate -> 2 H2O + Phosphate + Quinolinate | cytosol | 2.5.1.72 | SEED_fig_6666666_304703_peg_3551 | -
Nicotinate-nucleotide diphosphorylase (carboxylating) | 2 H+ + 5-Phospho-alpha-D-ribose 1-diphosphate + Quinolinate -> CO2 + Nicotinate D-ribonucleotide + Diphosphate | cytosol | 2.4.2.19 | SEED_fig_6666666_304703_peg_3553 | -
L-aspartate oxidase | L-Aspartate + Fumarate -> H+ + Iminoaspartate + Succinate | cytosol | 1.5.99 | SEED_fig_6666666_304703_peg_3552 | -
L-aspartate oxidase | L-Aspartate + O2 -> H+ + Hydrogen peroxide + Iminoaspartate | cytosol | 1.4.3.16 | SEED_fig_6666666_304703_peg_3552 | -
Biotin synthase | Dethiobiotin + 2 Sulfur <-> Biotin + Hydrogen sulfide | cytosol | 2.8.1.6 | - | -
Cyclic pyranopterin monophosphate synthase | GTP + H2O -> Cyclic pyranopterin monophosphate + Diphosphate | cytosol | 4.1.99.18 | SEED_fig_6666666_304703_peg_2732 or (SEED_fig_6666666_304703_peg_1530 and SEED_fig_6666666_304703_peg_2732) | -
Molybdopterin synthase | Cyclic pyranopterin monophosphate + Cu2+ + 2 MoaD Protein with thiocarboxylate -> 5 H+ + 2 MoaD Protein with carboxylate + Molybdopterin | cytosol | - | SEED_fig_6666666_304703_peg_657 and SEED_fig_6666666_304703_peg_658 | -
Molybdopterin synthase sulfurylase | ATP + H+ + MoaD Protein with carboxylate -> MoaD Protein with bound AMP + Diphosphate | cytosol | - | - | -
MoaD sulfuration (nadh, assumed) | IscS with bound sulfur + MoaD Protein with bound AMP + NADH -> AMP + IscS sulfur acceptor protein + MoaD Protein with thiocarboxylate + NAD+ | cytosol | - | SEED_fig_6666666_304703_peg_1257 or SEED_fig_6666666_304703_peg_658 | -
ISC Cysteine desulfuration | L-Cysteine + IscS sulfur acceptor protein -> L-Alanine + IscS with bound sulfur | cytosol | - | SEED_fig_6666666_304703_peg_1257 | -
ISC [2Fe-2S] regeneration | [2Fe-1S] desulfurated iron-sulfur cluster + IscS with bound sulfur + IscU scaffold protein -> 4 H+ + IscS sulfur acceptor protein + IscU with bound [2Fe-2S] cluster | cytosol | - | SEED_fig_6666666_304703_peg_1257 | -
ISC [2Fe-2S] Synthesis II | FADH2 + 2 Fe2+ + 2 IscS with bound sulfur + IscU with bound [2Fe-2S] cluster -> FAD + 6 H+ + 2 IscS sulfur acceptor protein + IscU with two bound [2Fe-2S] clusters | cytosol | - | SEED_fig_6666666_304703_peg_1257 | -
ISC [4Fe-4S] Reduction | FADH2 + 2 H+ + IscU with two bound [2Fe-2S] clusters -> FAD + IscU with bound [4Fe-4S] cluster | cytosol | - | SEED_fig_6666666_304703_peg_1257 | -
ISC [4Fe-4S] Transfer | 4 H+ + IscU with bound [4Fe-4S] cluster -> [4Fe-4S] iron-sulfur cluster + IscU scaffold protein | cytosol | - | SEED_fig_6666666_304703_peg_1257 or SEED_fig_6666666_304703_peg_2188 | -
Lipoate synthase | [4Fe-4S] iron-sulfur cluster + 2 S-Adenosyl-L-methionine + H+ + NAD+ + Octanoate (protein bound) -> [2Fe-2S] iron-sulfur cluster + 2 5'-Deoxyadenosine + 2 Fe2+ + Lipoate (protein bound) + 2 L-Methionine + NADH | cytosol | - | SEED_fig_6666666_304703_peg_1334 | -
Biotin synthase | [2Fe-2S] iron-sulfur cluster + S-Adenosyl-L-methionine + Dethiobiotin -> [2Fe-1S] desulfurated iron-sulfur cluster + Biotin + 5'-Deoxyadenosine + H+ + L-Methionine | cytosol | - | - | -
SUF [2Fe-2S] regeneration | [2Fe-1S] desulfurated iron-sulfur cluster + ATP + H2O + SufBCD scaffold complex + SufSE with bound sulfur -> ADP + 5 H+ + Phosphate + SufBCD with bound [2Fe-2S] cluster + SufSE sulfur acceptor complex | cytosol | - | (SEED_fig_6666666_304703_peg_1248 and SEED_fig_6666666_304703_peg_1249 and SEED_fig_6666666_304703_peg_1663) or (SEED_fig_6666666_304703_peg_1246 and SEED_fig_6666666_304703_peg_1248 and SEED_fig_6666666_304703_peg_1249 and SEED_fig_6666666_304703_peg_1663) or (SEED_fig_6666666_304703_peg_1248 and SEED_fig_6666666_304703_peg_1249 and SEED_fig_6666666_304703_peg_1256 and SEED_fig_6666666_304703_peg_1663) or (SEED_fig_6666666_304703_peg_1246 and SEED_fig_6666666_304703_peg_1248 and SEED_fig_6666666_304703_peg_1249 and SEED_fig_6666666_304703_peg_1256 and SEED_fig_6666666_304703_peg_1663) | -
SUF [2Fe-2S] Synthesis II | ATP + FADH2 + 2 Fe2+ + H2O + SufBCD with bound [2Fe-2S] cluster + 2 SufSE with bound sulfur -> ADP + FAD + 7 H+ + Phosphate + SufBCD with two bound [2Fe-2S] clusters + 2 SufSE sulfur acceptor complex | cytosol | - | (SEED_fig_6666666_304703_peg_1248 and SEED_fig_6666666_304703_peg_1249 and SEED_fig_6666666_304703_peg_1663) or (SEED_fig_6666666_304703_peg_1246 and SEED_fig_6666666_304703_peg_1248 and SEED_fig_6666666_304703_peg_1249 and SEED_fig_6666666_304703_peg_1663) or (SEED_fig_6666666_304703_peg_1248 and SEED_fig_6666666_304703_peg_1249 and SEED_fig_6666666_304703_peg_1256 and SEED_fig_6666666_304703_peg_1663) or (SEED_fig_6666666_304703_peg_1246 and SEED_fig_6666666_304703_peg_1248 and SEED_fig_6666666_304703_peg_1249 and SEED_fig_6666666_304703_peg_1256 and SEED_fig_6666666_304703_peg_1663) | -
SUF [4Fe-4S] Reduction | FADH2 + 2 H+ + SufBCD with two bound [2Fe-2S] clusters -> FAD + SufBCD with bound [4Fe-4S] cluster | cytosol | - | (SEED_fig_6666666_304703_peg_1248 and SEED_fig_6666666_304703_peg_1249) or (SEED_fig_6666666_304703_peg_1248 and SEED_fig_6666666_304703_peg_1249 and SEED_fig_6666666_304703_peg_1256) | -
SUF [4Fe-4S] Transfer | 4 H+ + SufBCD with bound [4Fe-4S] cluster -> [4Fe-4S] iron-sulfur cluster + SufBCD scaffold complex | cytosol | - | SEED_fig_6666666_304703_peg_1248 and SEED_fig_6666666_304703_peg_1249 and SEED_fig_6666666_304703_peg_1256 and SEED_fig_6666666_304703_peg_2188 | -
SUF Cysteine desulfuration | L-Cysteine + SufSE sulfur acceptor complex -> L-Alanine + SufSE with bound sulfur | cytosol | - | SEED_fig_6666666_304703_peg_1663 or (SEED_fig_6666666_304703_peg_1246 and SEED_fig_6666666_304703_peg_1663) | -
SUF [2Fe-2S] Transfer | 4 H+ + SufBCD with bound [2Fe-2S] cluster -> [2Fe-2S] iron-sulfur cluster + SufBCD scaffold complex | cytosol | - | SEED_fig_6666666_304703_peg_1248 and SEED_fig_6666666_304703_peg_1249 and SEED_fig_6666666_304703_peg_1256 and SEED_fig_6666666_304703_peg_2188 | -
ISC [2Fe-2S] Transfer | 4 H+ + IscU with bound [2Fe-2S] cluster -> [2Fe-2S] iron-sulfur cluster + IscU scaffold protein | cytosol | - | SEED_fig_6666666_304703_peg_1257 or SEED_fig_6666666_304703_peg_2188 | -
Molybdopterin adenylyltransferase | ATP + H+ + Molybdopterin -> Adenylated molybdopterin + Diphosphate | cytosol | 2.7.7.75 | SEED_fig_6666666_304703_peg_644 | -
Bis-molybdenum cofactor synthase | Molybdenum cofactor + Adenylated molybdopterin -> AMP + Bis-molybdenum cofactor + Cu2+ | cytosol | - | SEED_fig_6666666_304703_peg_2733 | -
Bis-molybdopterin guanine dinucleotide synthase (single GDP) | Bis-molybdenum cofactor + GTP + H+ -> Bis-molybdopterin mono-guanine dinucleotide + Diphosphate | cytosol | - | SEED_fig_6666666_304703_peg_3473 | -
Bis-molybdopterin guanine dinucleotide synthase | Bis-molybdopterin mono-guanine dinucleotide + GTP + H+ -> Bis-molybdopterin guanine dinucleotide + Diphosphate | cytosol | - | SEED_fig_6666666_304703_peg_3473 | -
Molybdenum cofactor synthase | 2 H+ + Molybdate + Adenylated molybdopterin -> AMP + Cu2+ + H2O + Molybdenum cofactor | cytosol | - | SEED_fig_6666666_304703_peg_2733 | -
3,4-Dihydroxy-2-butanone-4-phosphate synthase | D-Ribulose 5-phosphate -> 3,4-dihydroxy-2-butanone 4-phosphate + Formate + H+ | cytosol | 4.1.99.12 | SEED_fig_6666666_304703_peg_61 | -
Riboflavin synthase | 4-(1-D-Ribitylamino)-5-aminouracil + 3,4-dihydroxy-2-butanone 4-phosphate -> 6,7-Dimethyl-8-(1-D-ribityl)lumazine + 2 H2O + Phosphate | cytosol | 2.5.1.78 | SEED_fig_6666666_304703_peg_2962 or (SEED_fig_6666666_304703_peg_1217 and SEED_fig_6666666_304703_peg_2963) | -
Riboflavin synthase | 2 6,7-Dimethyl-8-(1-D-ribityl)lumazine -> 4-(1-D-Ribitylamino)-5-aminouracil + Riboflavin | cytosol | 2.5.1.9 | SEED_fig_6666666_304703_peg_1217 or SEED_fig_6666666_304703_peg_2962 or SEED_fig_6666666_304703_peg_2963 or (SEED_fig_6666666_304703_peg_1217 and SEED_fig_6666666_304703_peg_2963) | -
Riboflavin kinase | ATP + Riboflavin -> ADP + FMN + H+ | cytosol | 2.7.1.26 | SEED_fig_6666666_304703_peg_2016 or SEED_fig_6666666_304703_peg_3779 | -
FMN adenylyltransferase | ATP + FMN + H+ -> FAD + Diphosphate | cytosol | 2.7.7.2 | SEED_fig_6666666_304703_peg_3779 | -
FMN reductase | FMN + H+ + NADH -> Reduced FMN + NAD+ | cytosol | 1.5.1.42 | SEED_fig_6666666_304703_peg_1981 | -
1,4-dihydroxy-2-napthoyl-CoA synthase | H+ + O-Succinylbenzoyl-CoA -> 1,4-dihydroxy-2-napthoyl-CoA + H2O | cytosol | - | - | -
1,4-dihydroxy-2-napthoyl-CoA thioesterase | 1,4-dihydroxy-2-napthoyl-CoA + H2O -> CoA + 1,4-Dihydroxy-2-naphthoate + H+ | cytosol | - | SEED_fig_6666666_304703_peg_455 | -
1,4-dihydroxy-2-naphthoate octaprenyltransferase | 1,4-Dihydroxy-2-naphthoate + All-trans-Octaprenyl diphosphate -> 2-Demethylmenaquinone 8 + CO2 + H+ + Diphosphate | cytosol | - | - | -
S-adenosylmethione:2-demethylmenaquinone methyltransferase | 2-Demethylmenaquinone 8 + S-Adenosyl-L-methionine -> S-Adenosyl-L-homocysteine + H+ + Menaquinone 8 | cytosol | - | SEED_fig_6666666_304703_peg_3042 | -
L-aspartate oxidase | L-Aspartate + Menaquinone 8 -> H+ + Iminoaspartate + Menaquinol 8 | cytosol | - | SEED_fig_6666666_304703_peg_3552 | -
1-Deoxy-D-xylulose kinase | ATP + 1-deoxy-D-xylulose -> ADP + 1-deoxy-D-xylulose 5-phosphate + H+ | cytosol | 2.7.1 | SEED_fig_6666666_304703_peg_369 | -
1-deoxy-D-xylulose reductoisomerase | 1-deoxy-D-xylulose 5-phosphate + H+ + NADPH -> 2-C-methyl-D-erythritol 4-phosphate + NADP+ | cytosol | 1.1.1.267 | SEED_fig_6666666_304703_peg_1191 | -
2-C-methyl-D-erythritol 4-phosphate cytidylyltransferase | 2-C-methyl-D-erythritol 4-phosphate + CTP + H+ -> 4-(cytidine 5'-diphospho)-2-C-methyl-D-erythritol + Diphosphate | cytosol | 2.7.7.60 | - | -
4-(cytidine 5'-diphospho)-2-C-methyl-D-erythritol kinase | 4-(cytidine 5'-diphospho)-2-C-methyl-D-erythritol + ATP -> 2-phospho-4-(cytidine 5'-diphospho)-2-C-methyl-D-erythritol + ADP + H+ | cytosol | 2.7.1.148 | SEED_fig_6666666_304703_peg_626 | -
2-C-methyl-D-erythritol 2,4-cyclodiphosphate synthase | 2-phospho-4-(cytidine 5'-diphospho)-2-C-methyl-D-erythritol -> 2-C-methyl-D-erythritol 2,4-cyclodiphosphate + CMP | cytosol | 4.6.1.12 | SEED_fig_6666666_304703_peg_1325 | -
2C-methyl-D-erythritol 2,4 cyclodiphosphate dehydratase | 2-C-methyl-D-erythritol 2,4-cyclodiphosphate + NADH -> 1-hydroxy-2-methyl-2-(E)-butenyl 4-diphosphate + H2O + NAD+ | cytosol | - | SEED_fig_6666666_304703_peg_2170 | -
1-hydroxy-2-methyl-2-(E)-butenyl 4-diphosphate reductase (dmpp) | H+ + 1-hydroxy-2-methyl-2-(E)-butenyl 4-diphosphate + NADH -> Dimethylallyl diphosphate + H2O + NAD+ | cytosol | 1.17.1.2 | SEED_fig_6666666_304703_peg_2050 or SEED_fig_6666666_304703_peg_322 | -
Dimethylallyltranstransferase | Dimethylallyl diphosphate + Isopentenyl diphosphate -> Geranyl diphosphate + Diphosphate | cytosol | 2.5.1.1 | SEED_fig_6666666_304703_peg_122 or SEED_fig_6666666_304703_peg_625 | -
Geranyltranstransferase | Geranyl diphosphate + Isopentenyl diphosphate -> Farnesyl diphosphate + Diphosphate | cytosol | 2.5.1.10 | SEED_fig_6666666_304703_peg_122 or SEED_fig_6666666_304703_peg_625 | -
Octaprenyl pyrophosphate synthase | Farnesyl diphosphate + 5 Isopentenyl diphosphate -> All-trans-Octaprenyl diphosphate + 5 Diphosphate | cytosol | 2.5.1.90 | SEED_fig_6666666_304703_peg_625 | -
Hydroxybenzoate octaprenyltransferase | 4-Hydroxybenzoate + All-trans-Octaprenyl diphosphate -> 3-Octaprenyl-4-hydroxybenzoate + Diphosphate | cytosol | 2.5.1.39 | - | -
Octaprenyl-hydroxybenzoate decarboxylase | 3-Octaprenyl-4-hydroxybenzoate + H+ -> 2-Octaprenylphenol + CO2 | cytosol | 4.1.1.98 | - | -
2-Octaprenylphenol hydroxylase | 2-Octaprenylphenol + 0.5 O2 -> 2-Octaprenyl-6-hydroxyphenol | cytosol | - | SEED_fig_6666666_304703_peg_3043 | -
Undecaprenyl diphosphate synthase | Farnesyl diphosphate + 8 Isopentenyl diphosphate -> 8 Diphosphate + Undecaprenyl diphosphate | cytosol | 2.5.1, 2.5.1.31, 2.5.1. | SEED_fig_6666666_304703_peg_1193 | -
1-hydroxy-2-methyl-2-(E)-butenyl 4-diphosphate reductase (ipdp) | H+ + 1-hydroxy-2-methyl-2-(E)-butenyl 4-diphosphate + NADH -> H2O + Isopentenyl diphosphate + NAD+ | cytosol | 1.17.1.2 | SEED_fig_6666666_304703_peg_2050 or SEED_fig_6666666_304703_peg_322 | -
2C-methyl-D-erythritol 2,4 cyclodiphosphate dehydratase | 2-C-methyl-D-erythritol 2,4-cyclodiphosphate + 2 Flavodoxin reduced + H+ -> 2 Flavodoxin semi oxidized + 1-hydroxy-2-methyl-2-(E)-butenyl 4-diphosphate + H2O | cytosol | - | SEED_fig_6666666_304703_peg_2170 | -
Erythrose 4-phosphate dehydrogenase | D-Erythrose 4-phosphate + H2O + NAD+ <-> 4-Phospho-D-erythronate + 2 H+ + NADH | cytosol | 1.2.1.72 | SEED_fig_6666666_304703_peg_2764 | -
Erythronate 4-phosphate (4per) dehydrogenase | 4-Phospho-D-erythronate + NAD+ <-> H+ + NADH + 2-Oxo-3-hydroxy-4-phosphobutanoate | cytosol | 1.1.1.290 | SEED_fig_6666666_304703_peg_1902 | -
FAD reductase | FAD + H+ + NADH -> FADH2 + NAD+ | cytosol | 1.5.1.45 | SEED_fig_6666666_304703_peg_1278 or SEED_fig_6666666_304703_peg_251 | -
GDP diphosphokinase | ATP + GDP -> AMP + H+ + Guanosine 3',5'-bis(diphosphate) | cytosol | 2.7.6.5 | SEED_fig_6666666_304703_peg_2054 | -
Guanosine-3',5'-bis(diphosphate) 3'-diphosphatase | H2O + Guanosine 3',5'-bis(diphosphate) -> GDP + Diphosphate | cytosol | 3.1.7.2 | SEED_fig_6666666_304703_peg_2054 or SEED_fig_6666666_304703_peg_2219 | -
GTP cyclohydrolase I | GTP + H2O -> 2-Amino-4-hydroxy-6-(erythro-1,2,3-trihydroxypropyl)dihydropteridine triphosphate + Formate + H+ | cytosol | 3.5.4.16 | SEED_fig_6666666_304703_peg_1492 or SEED_fig_6666666_304703_peg_327 | -
Dihydroneopterin triphosphate pyrophosphatase | 2-Amino-4-hydroxy-6-(erythro-1,2,3-trihydroxypropyl)dihydropteridine triphosphate + H2O -> Dihydroneopterin monophosphate + H+ + Diphosphate | cytosol | 3.6.1.67 | SEED_fig_6666666_304703_peg_159 or SEED_fig_6666666_304703_peg_1899 or SEED_fig_6666666_304703_peg_1920 or SEED_fig_6666666_304703_peg_3701 | -
Dihydroneopterin monophosphate dephosphorylase | Dihydroneopterin monophosphate + H2O -> Dihydroneopterin + Phosphate | cytosol | 3.6.1.- | SEED_fig_6666666_304703_peg_1899 or SEED_fig_6666666_304703_peg_1920 or SEED_fig_6666666_304703_peg_2701 or SEED_fig_6666666_304703_peg_3701 | -
Dihydroneopterin aldolase reversible | Dihydroneopterin <-> 6-hydroxymethyl dihydropterin + Glycolaldehyde | cytosol | 4.1.2.25 | SEED_fig_6666666_304703_peg_466 | -
6-hydroxymethyl-dihydropterin pyrophosphokinase | 6-hydroxymethyl dihydropterin + ATP -> 6-hydroxymethyl-dihydropterin pyrophosphate + AMP + H+ | cytosol | 2.7.6.3 | - | -
GTP cyclohydrolase II (25drapp) | GTP + 3 H2O -> 2,5-Diamino-6-(ribosylamino)-4-(3H)-pyrimidinone 5'-phosphate + Formate + 2 H+ + Diphosphate | cytosol | 3.5.4.25 | SEED_fig_6666666_304703_peg_61 | -
Diaminohydroxyphosphoribosylaminopryrimidine deaminase (25drapp) | 2,5-Diamino-6-(ribosylamino)-4-(3H)-pyrimidinone 5'-phosphate + H+ + H2O -> 5-Amino-6-(5'-phosphoribosylamino)uracil + Ammonium | cytosol | 3.5.4.26 | SEED_fig_6666666_304703_peg_2967 | -
5-amino-6-(5-phosphoribosylamino)uracil reductase | 5-Amino-6-(5'-phosphoribosylamino)uracil + H+ + NADPH -> 5-Amino-6-(5'-phosphoribitylamino)uracil + NADP+ | cytosol | 1.1.1.193 | SEED_fig_6666666_304703_peg_2962 or SEED_fig_6666666_304703_peg_2967 | -
Pyrimidine phosphatase | 5-Amino-6-(5'-phosphoribitylamino)uracil + H2O -> 4-(1-D-Ribitylamino)-5-aminouracil + Phosphate | cytosol | 3.1.3.- | SEED_fig_6666666_304703_peg_2962 | -
GTP diphosphokinase | ATP + GTP -> AMP + Guanosine 3'-diphosphate 5'-triphosphate + H+ | cytosol | 2.7.6.5 | SEED_fig_6666666_304703_peg_2054 | -
Guanosine 3'-diphosphate 5'-triphosphate 3'-diphosphatase | Guanosine 3'-diphosphate 5'-triphosphate + H2O -> GTP + Diphosphate | cytosol | 3.1.7.2 | SEED_fig_6666666_304703_peg_2054 or SEED_fig_6666666_304703_peg_2219 | -
Hydroxyethylthiazole kinase | 4-Methyl-5-(2-hydroxyethyl)-thiazole + ATP -> 4-Methyl-5-(2-phosphoethyl)-thiazole + ADP + H+ | cytosol | 2.7.1.50 | SEED_fig_6666666_304703_peg_1278 | -
Thiamine-phosphate diphosphorylase | 2-Methyl-4-amino-5-hydroxymethylpyrimidine diphosphate + 4-Methyl-5-(2-phosphoethyl)-thiazole + H+ -> Diphosphate + Thiamin monophosphate | cytosol | 2.5.1.3 | SEED_fig_6666666_304703_peg_1279 | -
Thiamine-phosphate kinase | ATP + Thiamin monophosphate -> ADP + Thiamine diphosphate | cytosol | 2.7.4.16 | SEED_fig_6666666_304703_peg_3923 | -
Hydroxymethylpyrimidine kinase (ATP) | 4-Amino-5-hydroxymethyl-2-methylpyrimidine + ATP -> 4-Amino-2-methyl-5-phosphomethylpyrimidine + ADP + H+ | cytosol | 2.7.1.49 | SEED_fig_6666666_304703_peg_1280 | -
Phosphomethylpyrimidine kinase | 4-Amino-2-methyl-5-phosphomethylpyrimidine + ATP -> 2-Methyl-4-amino-5-hydroxymethylpyrimidine diphosphate + ADP | cytosol | 2.7.4.7 | SEED_fig_6666666_304703_peg_1280 | -
Lipoyl(octanoyl) transferase | H+ + Octanoyl-ACP (n-C8:0ACP) -> Acyl carrier protein + Octanoate (protein bound) | cytosol | - | SEED_fig_6666666_304703_peg_2790 | -
3-methyl-2-oxobutanoate hydroxymethyltransferase | 3-Methyl-2-oxobutanoate + H2O + 5,10-Methylenetetrahydrofolate -> 2-Dehydropantoate + 5,6,7,8-Tetrahydrofolate | cytosol | 2.1.2.11 | SEED_fig_6666666_304703_peg_1882 | -
2-dehydropantoate 2-reductase | 2-Dehydropantoate + H+ + NADPH -> NADP+ + (R)-Pantoate | cytosol | 1.1.1.169 | SEED_fig_6666666_304703_peg_1510 or SEED_fig_6666666_304703_peg_3001 | -
Pantothenate synthase | Beta-Alanine + ATP + (R)-Pantoate -> AMP + H+ + (R)-Pantothenate + Diphosphate | cytosol | 6.3.2.1 | SEED_fig_6666666_304703_peg_1883 | -
Pantothenate kinase | ATP + (R)-Pantothenate -> D-4'-Phosphopantothenate + ADP + H+ | cytosol | 2.7.1.33 | SEED_fig_6666666_304703_peg_1562 | -
Phosphopantothenate-cysteine ligase | D-4'-Phosphopantothenate + CTP + L-Cysteine -> N-((R)-4-Phosphopantothenoyl)-L-cysteine + CMP + H+ + Diphosphate | cytosol | 6.3.2.5 | SEED_fig_6666666_304703_peg_1874 | -
Phosphopantothenoylcysteine decarboxylase | N-((R)-4-Phosphopantothenoyl)-L-cysteine + H+ -> CO2 + Pantetheine 4'-phosphate | cytosol | 4.1.1.36 | SEED_fig_6666666_304703_peg_1874 | -
Pantetheine-phosphate adenylyltransferase | ATP + H+ + Pantetheine 4'-phosphate -> Dephospho-CoA + Diphosphate | cytosol | 2.7.7.3 | SEED_fig_6666666_304703_peg_2767 | -
Dephospho-CoA kinase | ATP + Dephospho-CoA -> ADP + CoA + H+ | cytosol | 2.7.1.24 | SEED_fig_6666666_304703_peg_205 | -
NAD diphosphatase | H2O + NAD+ -> AMP + 2 H+ + NMN | cytosol | 3.6.1.9 | SEED_fig_6666666_304703_peg_1178 or SEED_fig_6666666_304703_peg_3666 | -
NAD kinase | ATP + NAD+ -> ADP + H+ + NADP+ | cytosol | 2.7.1.23 | SEED_fig_6666666_304703_peg_3870 | -
NAD synthase (nh3) | ATP + Deamino-NAD+ + Ammonium -> AMP + H+ + NAD+ + Diphosphate | cytosol | 6.3.1.5 | SEED_fig_6666666_304703_peg_1099 | -
Nicotinamidase | H2O + Nicotinamide -> Nicotinate + Ammonium | cytosol | 3.5.1.19 | SEED_fig_6666666_304703_peg_1886 | -
Nicotinic acid mononucleotide pyrophosphorylase | ATP + H2O + Nicotinate + 5-Phospho-alpha-D-ribose 1-diphosphate -> ADP + Nicotinate D-ribonucleotide + Phosphate + Diphosphate | cytosol | 6.3.4.21 | SEED_fig_6666666_304703_peg_1890 | -
Ribosylnicotinamide kinase | ATP + N Ribosylnicotinamide C11H15N2O5 -> ADP + H+ + NMN | cytosol | 2.7.1.22 | SEED_fig_6666666_304703_peg_308 | -

Genes: SEED_fig_6666666_304703_peg_402, SEED_fig_6666666_304703_peg_1708, SEED_fig_6666666_304703_peg_395, SEED_fig_6666666_304703_peg_2721, SEED_fig_6666666_304703_peg_3869, SEED_fig_6666666_304703_peg_3042, SEED_fig_6666666_304703_peg_2962, SEED_fig_6666666_304703_peg_2967, SEED_fig_6666666_304703_peg_3552, SEED_fig_6666666_304703_peg_2733, SEED_fig_6666666_304703_peg_3473, SEED_fig_6666666_304703_peg_626, SEED_fig_6666666_304703_peg_2732, SEED_fig_6666666_304703_peg_1530, SEED_fig_6666666_304703_peg_3680, SEED_fig_6666666_304703_peg_3690, SEED_fig_6666666_304703_peg_195, SEED_fig_6666666_304703_peg_61, SEED_fig_6666666_304703_peg_1427, SEED_fig_6666666_304703_peg_1505, SEED_fig_6666666_304703_peg_1975, SEED_fig_6666666_304703_peg_455, SEED_fig_6666666_304703_peg_466, SEED_fig_6666666_304703_peg_122, SEED_fig_6666666_304703_peg_625, SEED_fig_6666666_304703_peg_2050, SEED_fig_6666666_304703_peg_322, SEED_fig_6666666_304703_peg_1899, SEED_fig_6666666_304703_peg_1920, SEED_fig_6666666_304703_peg_2701, SEED_fig_6666666_304703_peg_3701, SEED_fig_6666666_304703_peg_159, SEED_fig_6666666_304703_peg_205, SEED_fig_6666666_304703_peg_1510, SEED_fig_6666666_304703_peg_3001, SEED_fig_6666666_304703_peg_1191, SEED_fig_6666666_304703_peg_369, SEED_fig_6666666_304703_peg_2764, SEED_fig_6666666_304703_peg_1278, SEED_fig_6666666_304703_peg_251, SEED_fig_6666666_304703_peg_3218, SEED_fig_6666666_304703_peg_172, SEED_fig_6666666_304703_peg_3779, SEED_fig_6666666_304703_peg_1981, SEED_fig_6666666_304703_peg_2054, SEED_fig_6666666_304703_peg_2219, SEED_fig_6666666_304703_peg_1096, SEED_fig_6666666_304703_peg_2738, SEED_fig_6666666_304703_peg_1470, SEED_fig_6666666_304703_peg_1867, SEED_fig_6666666_304703_peg_1492, SEED_fig_6666666_304703_peg_327, SEED_fig_6666666_304703_peg_407, SEED_fig_6666666_304703_peg_3685, SEED_fig_6666666_304703_peg_1280, SEED_fig_6666666_304703_peg_3781, SEED_fig_6666666_304703_peg_1257, SEED_fig_6666666_304703_peg_2188, SEED_fig_6666666_304703_peg_2790, SEED_fig_6666666_304703_peg_1334, SEED_fig_6666666_304703_peg_2170, SEED_fig_6666666_304703_peg_1325, SEED_fig_6666666_304703_peg_658, SEED_fig_6666666_304703_peg_1882, SEED_fig_6666666_304703_peg_644, SEED_fig_6666666_304703_peg_657, SEED_fig_6666666_304703_peg_1178, SEED_fig_6666666_304703_peg_3666, SEED_fig_6666666_304703_peg_3870, SEED_fig_6666666_304703_peg_1099, SEED_fig_6666666_304703_peg_1890, SEED_fig_6666666_304703_peg_1886, SEED_fig_6666666_304703_peg_3553, SEED_fig_6666666_304703_peg_3043, SEED_fig_6666666_304703_peg_1883, SEED_fig_6666666_304703_peg_826, SEED_fig_6666666_304703_peg_2414, SEED_fig_6666666_304703_peg_2056, SEED_fig_6666666_304703_peg_1902, SEED_fig_6666666_304703_peg_1562, SEED_fig_6666666_304703_peg_1127, SEED_fig_6666666_304703_peg_1874, SEED_fig_6666666_304703_peg_202, SEED_fig_6666666_304703_peg_2409, SEED_fig_6666666_304703_peg_2767, SEED_fig_6666666_304703_peg_3551, SEED_fig_6666666_304703_peg_2016, SEED_fig_6666666_304703_peg_1217, SEED_fig_6666666_304703_peg_2963, SEED_fig_6666666_304703_peg_308, SEED_fig_6666666_304703_peg_1248, SEED_fig_6666666_304703_peg_1249, SEED_fig_6666666_304703_peg_1663, SEED_fig_6666666_304703_peg_1246, SEED_fig_6666666_304703_peg_1256, SEED_fig_6666666_304703_peg_2431, SEED_fig_6666666_304703_peg_1228, SEED_fig_6666666_304703_peg_3923, SEED_fig_6666666_304703_peg_1279, SEED_fig_6666666_304703_peg_1193, SEED_fig_6666666_304703_peg_3684